SRR9220802.asm1 (Gibbons-Lab/2021_microbiome_course_data): Glyoxylate Metabolism
Organism: an organism or community that the file does not name
4 reactions and 3 genes.
The model file names no subsystems; reactions are grouped by the subsystem or pathway that their identifiers have in BiGG, VMH, KEGG or MetaCyc, so a group may be only a fragment of its pathway.

reaction | equation | compartment | EC | gene rule | PMID
Dehydroglycine Hydratase | Dehydroglycine + H2O + H+ → Glyoxylate + Ammonium | cytosol | - | none (spontaneous) | -
Glyoxalate carboligase | 2 Glyoxylate + H+ → 2-Hydroxy-3-oxopropanoate + CO2 | cytosol | 4.1.1.47 | k141_7_52 | -
Glycolate dehydrogenase (NADP) | Glyoxylate + H+ + NADPH → Glycolate + NADP+ | cytosol | 1.1.1.79 | k141_10_171 | -
Glycerate kinase | ATP + (R)-Glycerate → 3-Phospho-D-glycerate + ADP + H+ | cytosol | 2.7.1.31 | k141_21_188 | -